SRR9206290.asm1 (Gibbons-Lab/2021_microbiome_course_data): Pyruvate metabolism
Organism: an organism or community that the file does not name
20 reactions and 25 genes.
The model file names no subsystems; reactions are grouped by the subsystem or pathway that their identifiers have in BiGG, VMH, KEGG or MetaCyc, so a group may be only a fragment of its pathway.

reaction | equation | compartment | EC | gene rule | PMID
AADb | Acetate + ATP <-> Acetyl-adenylate + Diphosphate | cytosol | - | k141_131_41 | -
AADa | Acetyl-adenylate + CoA <-> Acetyl-CoA + AMP | cytosol | - | k141_131_41 | -
ACALD: Acetaldehyde dehydrogenase (acetylating) | Acetaldehyde + CoA + NAD+ <-> Acetyl-CoA + H+ + NADH | cytosol | 1.2.1.10 | k141_131_28 | -
PTAr: Phosphotransacetylase | Acetyl-CoA + Phosphate <-> Acetyl phosphate + CoA | cytosol | 2.3.1.8 | k141_70_293 or k141_98_11 | -
ACKr: Acetate kinase | Acetate + ATP <-> Acetyl phosphate + ADP | cytosol | 2.7.2.1, 2.7.2.15 | k141_116_103 or k141_98_10 | -
SUCOAACTr: Succinyl-CoA:acetate CoA transferase | Acetate + Succinyl-CoA <-> Acetyl-CoA + Succinate | cytosol | 2.8.3.18 | k141_66_79 | -
ACLS_d: 2-alpha-Hydroxyethylthiamine diphosphate lipoamide | Hydroxy ethyl Thiamin diphosphate + Lipoamide <-> S-Acetyldihydrolipoamide + Thiamine diphosphate | cytosol | - | k141_23_30 | -
ACS: Acetyl-CoA synthetase | Acetate + ATP + CoA -> Acetyl-CoA + AMP + Diphosphate | cytosol | 6.2.1.1 | k141_131_41 | -
ALR3: Aldose reductase (acetol) | Acetol cytosol + H+ + NADPH -> (S)-Propane-1,2-diol + NADP+ | cytosol | - | k141_50_128 | -
LALDO: D-Lactaldehyde NAD+ oxidoreductase (glutathione-formylating) | Reduced glutathione + D-Lactaldehyde + NAD+ <-> H+ + (R)-S-Lactoylglutathione + NADH | cytosol | - | - | -
LacR: Lactate racemase | L-Lactate <-> D-Lactate | cytosol | 5.1.2.1 | - | -
LDH_D: D-lactate dehydrogenase | D-Lactate + NAD+ <-> H+ + NADH + Pyruvate | cytosol | 1.1.1.28 | k141_113_54 or k141_124_64 | -
PFL: Pyruvate formate lyase | CoA + Pyruvate -> Acetyl-CoA + Formate | cytosol | 2.3.1.54 | k141_88_17 or k141_95_144 or (k141_88_17 and k141_88_18) or (k141_95_144 and k141_95_145) | -
PFOR: Pyruvate flavodoxin oxidoreductase | CoA + Flavodoxin (oxidized) - obsolete + H+ + Pyruvate -> Acetyl-CoA + CO2 + Flavodoxin (reduced) - obsolete | cytosol | 1.2.7.-, 1.2.7.1 | (k141_15_21 and k141_48_9) or (k141_23_31 and k141_48_9) | -
PYROX_1: Pyruvate oxidase | H+ + O2 + Phosphate + Pyruvate -> Acetyl phosphate + CO2 + Hydrogen peroxide | cytosol | - | k141_67_18 | -
NAabcO: Sodium transport out via ABC system | ATP [cytosol] + H2O [cytosol] + Sodium [cytosol] -> ADP [cytosol] + H+ [cytosol] + Sodium [extracellular space] + Phosphate [cytosol] | several | 3.6.3.15, 3.6.3.7 | k141_46_90 or (k141_32_8 and k141_32_9) | -
OAADC: Oxaloacetate decarboxylase | H+ + Oxaloacetate -> CO2 + Pyruvate | cytosol | 1.1.1.38, 1.1.1.40, 4.1.1.3 | k141_105_30 or k141_70_293 | -
OAADCS: Oxaloacetate decarboxylase sodium pump | H+ [cytosol] + 2 Sodium [cytosol] + Oxaloacetate [cytosol] -> CO2 [cytosol] + 2 Sodium [periplasm] + Pyruvate [cytosol] | several | - | k141_105_30 and k141_89_24 | -
ALCD2ir: Alcohol dehydrogenase  reverse rxn  acetaldehyde   ethanol | Acetaldehyde + H+ + NADH <-> Ethanol + NAD+ | cytosol | 1.1.1.1, 1.1.1.71 | k141_131_28 or k141_97_4 | -
ALCD2x: Alcohol dehydrogenase (ethanol) | Ethanol + NAD+ <-> Acetaldehyde + H+ + NADH | cytosol | 1.1.1.1, 1.1.1.71 | k141_131_28 or k141_97_4 | -

Genes: k141_131_41, k141_131_28, k141_116_103, k141_98_10, k141_23_30, k141_97_4, k141_50_128, k141_113_54, k141_124_64, k141_46_90, k141_32_8, k141_32_9, k141_105_30, k141_70_293, k141_89_24, k141_88_17, k141_95_144, k141_88_18, k141_95_145, k141_15_21, k141_48_9, k141_23_31, k141_98_11, k141_67_18, k141_66_79